Stickland Reaction in an organism or community that the file does not name
Subsystem of SRR9205843.asm1 (Gibbons-Lab/2021_microbiome_course_data), a genome-scale metabolic model of an organism or community that the file does not name. It holds 4 reactions and 3 genes.
The model file names no subsystems; reactions are grouped by the subsystem or pathway that their identifiers have in BiGG, VMH, KEGG or MetaCyc, so a group may be only a fragment of its pathway.

reaction | equation | compartment | EC | gene rule | PMID
ILETA2: Branched-chain-amino-acid transaminase | (S)-3-Methyl-2-oxopentanoate + L-Glutamate <=> 2-Oxoglutarate + L-Isoleucine | cytosol | - | k141_122_269 | -
ALATA_D: D-alanine transaminase | 2-Oxoglutarate + D-Alanine <=> D-Glutamate + Pyruvate | cytosol | 2.6.1.21 | k141_18_307 | -
OIVD2E | (S)-3-Methyl-2-oxopentanoate + Coenzyme A + 4 H+ + Nicotinamide adenine dinucleotide => CO2 + 2-methylbutanoyl-CoA + Nicotinamide adenine dinucleotide - reduced | cytosol | - | - | -
VOR2bE | 3-Methyl-2-oxobutanoate + Coenzyme A + Oxidized ferredoxin => CO2 + Reduced ferredoxin + H+ + Isobutyryl-CoA | cytosol | - | k141_55_45 | -

Genes: k141_18_307, k141_122_269, k141_55_45